# Cardiolipin Biosynthesis CL(i-14:0/i-14:0/i-19:0/i-18:0) (SMP0062537, PW063489)

Organism: Homo sapiens
Category: Disease

## Steps
1. NADH + Dihydroxyacetone phosphate + Hydrogen Ion => NAD + Glycerol 3-phosphate; catalysed by Glycerol-3-phosphate dehydrogenase [NAD(+)], cytoplasmic (GPD1)
2. Isotetradecanoyl-CoA + Glycerol 3-phosphate => Coenzyme A + LPA(i-14:0/0:0); catalysed by Glycerol-3-phosphate acyltransferase 1, mitochondrial (GPAM)
3. LPA(i-14:0/0:0) + Isotetradecanoyl-CoA => Coenzyme A + PA(i-14:0/i-14:0); catalysed by 1-acyl-sn-glycerol-3-phosphate acyltransferase epsilon (AGPAT5)
4. PA(i-14:0/i-14:0) + Cytidine triphosphate => CDP-DG(i-14:0/i-14:0) + Pyrophosphate; catalysed by Phosphatidate cytidylyltransferase 2 (CDS2); EC 2.7.7.41
5. CDP-DG(i-14:0/i-14:0) + Glycerol 3-phosphate => Cytidine monophosphate + PGP(i-14:0/i-14:0); catalysed by CDP-diacylglycerol--glycerol-3-phosphate 3-phosphatidyltransferase, mitochondrial (PGS1); EC 2.7.8.5
6. PGP(i-14:0/i-14:0) + Water => PG(i-14:0/i-14:0) + Phosphate; catalysed by Phosphatidylglycerophosphatase and protein-tyrosine phosphatase 1 (PTPMT1)
7. PG(i-14:0/i-14:0) + CDP-DG(i-19:0/i-18:0) => Cytidine monophosphate + CL(i-14:0/i-14:0/i-19:0/i-18:0); catalysed by Cardiolipin synthase (CRLS1)

## Linked pathways
Glycolysis via Dihydroxyacetone phosphate

## Proteins
Phosphatidate cytidylyltransferase 2 (CDS2, O95674); Cardiolipin synthase (CRLS1, Q9UJA2); CDP-diacylglycerol--glycerol-3-phosphate 3-phosphatidyltransferase, mitochondrial (PGS1, Q32NB8); Glycerol-3-phosphate acyltransferase 1, mitochondrial (GPAM, Q9HCL2); Glycerol-3-phosphate dehydrogenase [NAD(+)], cytoplasmic (GPD1, P21695); Phosphatidylglycerophosphatase and protein-tyrosine phosphatase 1 (PTPMT1, Q8WUK0); 1-acyl-sn-glycerol-3-phosphate acyltransferase epsilon (AGPAT5, Q9NUQ2)

## Metabolites
CDP-DG(i-14:0/i-14:0); CDP-DG(i-19:0/i-18:0); CL(i-14:0/i-14:0/i-19:0/i-18:0); Coenzyme A; Cytidine monophosphate; Cytidine triphosphate; Dihydroxyacetone phosphate; Glycerol 3-phosphate; Hydrogen Ion; Isotetradecanoyl-CoA; LPA(i-14:0/0:0); NAD; NADH; PA(i-14:0/i-14:0); PG(i-14:0/i-14:0); PGP(i-14:0/i-14:0); Phosphate; Pyrophosphate; Water

## Summary
Cardiolipin (CL) is an important component of the inner mitochondrial membrane where it constitutes about 20% of the total lipid composition. It is essential for the optimal function of numerous enzymes that are involved in mitochondrial energy metabolism. (Wikipedia) Cardiolipin biosynthesis occurs mainly in the mitochondria, but there also exists an alternative synthesis route for CDP-diacylglycerol that takes place in the endoplasmic reticulum. This second route may supplement this pathway. All membrane-localized enzymes are coloured dark green in the image. First, dihydroxyacetone phosphate (or glycerone phosphate) from glycolysis is used by the cytosolic enzyme glycerol-3-phosphate dehydrogenase [NAD(+)] to synthesize sn-glycerol 3-phosphate. Second, the mitochondrial outer membrane enzyme glycerol-3-phosphate acyltransferase esterifies an acyl-group to the sn-1 position of sn-glycerol 3-phosphate to form 1-acyl-sn-glycerol 3-phosphate (lysophosphatidic acid or LPA). Third, the enzyme 1-acyl-sn-glycerol-3-phosphate acyltransferase converts LPA into phosphatidic acid (PA or 1,2-diacyl-sn-glycerol 3-phosphate) by esterifying an acyl-group to the sn-2 position of the glycerol backbone. PA is then transferred to the inner mitochondrial membrane to continue cardiolipin synthesis. Fourth, magnesium-dependent phosphatidate cytidylyltransferase catalyzes the conversion of PA into CDP-diacylglycerol. Fifth, CDP-diacylglycerol--glycerol-3-phosphate 3-phosphatidyltransferase synthesizes phosphatidylglycerophosphate (PGP). Sixth, phosphatidylglycerophosphatase and protein-tyrosine phosphatase dephosphorylates PGP to form phosphatidylglycerol (PG). Last, cardiolipin synthase catalyzes the synthesis of cardiolipin by transferring a phosphatidyl group from a second CDP-diacylglycerol to PG. It requires a divalent metal cation cofactor. Newly synthesized cardiolipins undergo remodeling, a process carried out by the enzyme tafazzin. A mutated tafazzin gene disrupts this post-synthetic remodeling and causes Barth syndrome (BTHS), an X-linked human disease (PMID: 16973164). BTHS patients seem to lack acyl specificity and consequently, many potential cardiolipin species can exist (PMID: 16226238).

## References
PMID 16678169, PMID 21173190, PMID 22409430, PMID 18238778, PMID 16460752, PMID 24549054, PMID 7772607, PMID 14702039, PMID 17974005